NAD metabolism in Odoribacter splanchnicus
Subsystem of Odoribacter_splanchnicus_1651_6_DSM_20712 (TobyL98/RP2_gutFBA), a genome-scale metabolic model of Odoribacter splanchnicus. It holds 15 reactions and 13 genes.

1. L-aspartate oxidase, EC 1.4.3.16, 1.4.3.2
   H2O + O2 + L-aspartate(1-) → Ammonium + Hydrogen peroxide + Oxaloacetate  (cytosol)
   Genes: 709991.5.peg.864

2. L-aspartate oxidase, EC 1.5.99
   Fumarate + L-aspartate(1-) → H+ + Iminoaspartate + Succinate  (cytosol)

3. quinolinate synthase, EC 2.5.1.72
   Dihydroxyacetone phosphate + Iminoaspartate → 2 H2O + phosphate + quinolinate(2-)  (cytosol)
   Genes: 709991.5.peg.867

4. nicotinate-nucleotide diphosphorylase (carboxylating), EC 2.4.2.19
   2 H+ + 5-Phospho-alpha-D-ribose 1-diphosphate + quinolinate(2-) → CO2 + Diphosphate + Nicotinate D-ribonucleotide  (cytosol)
   Genes: 709991.5.peg.865

5. nicotinate-nucleotide adenylyltransferase, EC 2.7.7.1, 2.7.7.18
   H+ + ATP + Nicotinate D-ribonucleotide → Diphosphate + Deamino-NAD+  (cytosol)
   Genes: 709991.5.peg.2727

6. NAD synthase (nh3), EC 6.3.1.5, 6.3.5.1
   Ammonium + ATP + Deamino-NAD+ → H+ + NAD+ + AMP + Diphosphate  (cytosol)
   Genes: 709991.5.peg.2263

7. NAD synthase (glutamine-hydrolysing), EC 6.3.5.1
   H2O + ATP + L-glutamine + Deamino-NAD+ → H+ + L-glutamate(1-) + NAD+ + AMP + Diphosphate  (cytosol)
   Genes: 709991.5.peg.2263

8. Nicotinate-nucleotide dimethylbenzimidazole phosphoribosyltransferase, EC 2.4.2.21
   Nicotinate D-ribonucleotide + 5,6-Dimethylbenzimidazole → H+ + Nicotinate + N1-(5-Phospho-alpha-D-ribosyl)-5,6-dimethylbenzimidazole  (cytosol)
   Genes: 709991.5.peg.2635

9. NAPRTase, EC 2.4.2.11
   H+ + 5-Phospho-alpha-D-ribose 1-diphosphate + Nicotinate → Diphosphate + Nicotinate D-ribonucleotide  (cytosol)
   Genes: 709991.5.peg.1149

10. Nicotinate D-ribonucleotide phosphohydrolase, EC 3.1.3.-, 3.1.3.5
   H2O + Nicotinate D-ribonucleotide → phosphate + Nicotinate D-ribonucleoside  (cytosol)
   Genes: 709991.5.peg.1303 or 709991.5.peg.3605 or 709991.5.peg.3516

11. nucleotide phosphatase, EC 2.4.2.1
   H+ + Nicotinate + alpha-D-Ribose 1-phosphate ⇌ phosphate + Nicotinate D-ribonucleoside  (cytosol)
   Genes: 709991.5.peg.2146 or 709991.5.peg.3304

12. L-aspartate oxidase, EC 1.4.3.16
   O2 + L-aspartate(1-) → H+ + Hydrogen peroxide + Iminoaspartate  (cytosol)
   Genes: 709991.5.peg.864

13. NAD kinase, EC 2.7.1.23
   NAD+ + ATP → NADP+ + H+ + ADP  (cytosol)
   Genes: 709991.5.peg.2293

14. NAD kinase (dTTP), EC 2.7.1.23
   NAD+ + dTTP → NADP+ + H+ + dTDP  (cytosol)
   Genes: 709991.5.peg.2293

15. purine-nucleoside phosphorylase, EC 2.4.2, 2.4.2.1
   phosphate + N-Ribosylnicotinamide ⇌ H+ + alpha-D-Ribose 1-phosphate + Nicotinamide  (cytosol)
   Genes: 709991.5.peg.2146 or 709991.5.peg.3304

Genes: 709991.5.peg.864, 709991.5.peg.2293, 709991.5.peg.2263, 709991.5.peg.1149, 709991.5.peg.2727, 709991.5.peg.2635, 709991.5.peg.865, 709991.5.peg.2146, 709991.5.peg.3304, 709991.5.peg.1303, 709991.5.peg.3605, 709991.5.peg.3516, 709991.5.peg.867